# Phospholipid Biosynthesis CL(16:0/18:1(9Z)/14:0/16:0) (SMP0121683, PW122991)

Organism: Pseudomonas aeruginosa
Category: Metabolite Pathway / Metabolic
Propagated by homology from SMP0001372

## Description
Phospholipids are membrane components in P. aeruginosa. All phospholipids contain sn-glycerol-3-phosphate esterified with fatty acids at the sn-1 and sn-2 positions. The reaction starts from a glycerone phosphate (dihydroxyacetone phosphate) produced in glycolysis. The glycerone phosphate is transformed into an sn-glycerol 3-phosphate (glycerol 3 phosphate) by NADPH-driven glycerol-3-phosphate dehydrogenase. sn-Glycerol 3-phosphate is transformed to a 1-acyl-sn-glycerol 3-phosphate (lysophosphatidic acid). This can be achieved by an sn-glycerol-3-phosphate acyltransferase that interacts either with a long-chain acyl-CoA or with an acyl-[acp]. The 1-acyl-sn-glycerol 3-phosphate is transformed into a 1,2-diacyl-sn-glycerol 3-phosphate (phosphatidic acid) through a 1-acylglycerol-3-phosphate O-acyltransferase. This compound is then converted into a CPD-diacylglycerol through a CTP phosphatidate cytididyltransferase. CPD-diacylglycerol can be transformed either into an L-1-phosphatidylserine or an L-1-phosphatidylglycerol-phosphate through a phosphatidylserine synthase or a phosphatidylglycerophosphate synthase, respectively. The L-1-phosphatidylserine transforms into L-1-phosphatidylethanolamine through a phosphatidylserine decarboxylase. On the other hand, L-1-phosphatidylglycerol-phosphate gets transformed into an L-1-phosphatidyl-glycerol through a phosphatidylglycerophosphatase. These 2 products combine to produce a cardiolipin and an ethanolamine. The L-1 phosphatidyl-glycerol can also interact with cardiolipin synthase resulting in a glycerol and a cardiolipin.

## Reactions
1. Dihydroxyacetone phosphate + Hydrogen Ion + NADPH => NADP + Glycerol 3-phosphate; catalyst: glycerol-3-phosphate dehydrogenase (aerobic); EC 1.1.1.94
2. CDP-DG(14:0/16:0) + Glycerol 3-phosphate => Cytidine monophosphate + PGP(14:0/16:0) + Hydrogen Ion; EC 2.7.8.5
3. PGP(14:0/16:0) + Water => PG(14:0/16:0) + Phosphate; catalyst: phosphatidylglycerophosphatase
4. PG(16:0/18:1(9Z)) + PG(14:0/16:0) => Glycerol + CL(16:0/18:1(9Z)/14:0/16:0); catalyst: cardiolipin synthase (clsA); EC 2.7.8.-
5. acyl-[acp] + Glycerol 3-phosphate => a holo-[acyl-carrier protein] + LPA(16:0/0:0); catalyst: Glycerol-3-phosphate acyltransferase (plsB); EC 2.3.1.15
6. LPA(16:0/0:0) + acyl-[acp] => PA(16:0/18:1(9Z)) + a holo-[acyl-carrier protein]; EC 2.3.1.51
7. PA(16:0/18:1(9Z)) + Cytidine triphosphate + Hydrogen Ion => CDP-DG(16:0/18:1(9Z)) + Pyrophosphate
8. CDP-DG(16:0/18:1(9Z)) + L-Serine => Cytidine monophosphate + PS(16:0/18:1(9Z)) + Hydrogen Ion
9. PS(16:0/18:1(9Z)) + Hydrogen Ion => Carbon dioxide + PE(16:0/18:1(9Z)); catalyst: Phosphatidylserine decarboxylase proenzyme (psd)
10. PG(14:0/16:0) + PE(16:0/18:1(9Z)) => Ethanolamine + CL(16:0/18:1(9Z)/14:0/16:0)
11. Oleoyl-CoA + LPA(16:0/0:0) => Coenzyme A + PA(16:0/18:1(9Z))
12. Palmityl-CoA + Glycerol 3-phosphate => Coenzyme A + LPA(16:0/0:0); catalyst: Glycerol-3-phosphate acyltransferase (plsB)

## Linked pathways
Glycolysis and Pyruvate Dehydrogenase (SMP0000807) via Dihydroxyacetone phosphate

## Proteins
Cardiolipin synthase A (clsA, B7V5T6); acyl-[acp]; Phosphatidylserine decarboxylase proenzyme (psd, A6VD70); Glycerol-3-phosphate acyltransferase (plsB, B7V2U0)

## Metabolites
CDP-DG(14:0/16:0); CDP-DG(16:0/18:1(9Z)); CL(16:0/18:1(9Z)/14:0/16:0); Carbon dioxide; Coenzyme A; Cytidine monophosphate; Cytidine triphosphate; Dihydroxyacetone phosphate; Ethanolamine; Glycerol; Glycerol 3-phosphate; Hydrogen Ion; L-Serine; LPA(16:0/0:0); NADP; NADPH; Oleoyl-CoA; PA(16:0/18:1(9Z)); PE(16:0/18:1(9Z)); PG(14:0/16:0); PG(16:0/18:1(9Z)); PGP(14:0/16:0); PS(16:0/18:1(9Z)); Palmityl-CoA; Phosphate; Pyrophosphate; Water; a holo-[acyl-carrier protein]

## References
PMID 17038190, PMID 28767643, PMID 8654980, PMID 10984043, PMID 19047519